Biosynthesis of cofactors - Vulcanimicrobium alpinum
KEGG pathway vab01240
Organism: Vulcanimicrobium alpinum (Prokaryotes > Bacteria > Vulcanimicrobiota > Vulcanimicrobium)
Derived from the reference map by orthology, which does not show that the pathway is active here.
Class: Pathway map

Pyrimidine ribonucleotide biosynthesis, UMP => UDP/UTP,CDP/CTP (module M00052, complete in this genome)
Step 1: UMP <=> UDP. ATP + UMP <=> ADP + UDP (R00158, EC 2.7.4.22). Catalysed by uridylate kinase: pyrH (WPS_15470).
Step 2: UDP <=> UTP. ATP + UDP <=> ADP + UTP (R00156, EC 2.7.4.6). Catalysed by nucleoside-diphosphate kinase: ndk (WPS_30620).
Step 3: UTP => CTP. ATP + UTP + Ammonia <=> ADP + Orthophosphate + CTP (R00571, EC 6.3.4.2). Catalysed by CTP synthase: pyrG (WPS_16180). Alternatively: ATP + UTP + L-Glutamine + H2O <=> ADP + Orthophosphate + CTP + L-Glutamate (R00573, EC 6.3.4.2). Catalysed by CTP synthase: pyrG.
Step 4: CTP <=> CDP. ATP + CDP <=> ADP + CTP (R00570, EC 2.7.4.6). Catalysed by nucleoside-diphosphate kinase: ndk.

Coenzyme A biosynthesis, pantothenate => CoA (module M00120, complete in this genome)
Step 1: Pantothenate => D-4'-Phosphopantothenate. ATP + Pantothenate <=> ADP + D-4'-Phosphopantothenate (R03018, EC 2.7.1.33). Catalysed by type III pantothenate kinase: coaX (WPS_28920).
Step 2: D-4'-Phosphopantothenate => (R)-4'-Phosphopantothenoyl-L-cysteine. CTP + D-4'-Phosphopantothenate + L-Cysteine <=> CMP + Diphosphate + (R)-4'-Phosphopantothenoyl-L-cysteine (R04231, EC 6.3.2.5). Catalysed by phosphopantothenoylcysteine decarboxylase / phosphopantothenate---cysteine ligase: WPS_28930.
Step 3: (R)-4'-Phosphopantothenoyl-L-cysteine => Pantetheine 4'-phosphate. (R)-4'-Phosphopantothenoyl-L-cysteine <=> Pantetheine 4'-phosphate + CO2 (R03269, EC 4.1.1.36). Catalysed by phosphopantothenoylcysteine decarboxylase / phosphopantothenate---cysteine ligase: WPS_28930.
Step 4: Pantetheine 4'-phosphate => Dephospho-CoA. ATP + Pantetheine 4'-phosphate <=> Diphosphate + Dephospho-CoA (R03035, EC 2.7.7.3). Catalysed by pantetheine-phosphate adenylyltransferase: coaD (WPS_15020).
Step 5: Dephospho-CoA => CoA. ATP + Dephospho-CoA <=> ADP + CoA (R00130, EC 2.7.1.24). Catalysed by dephospho-CoA kinase: coaE (WPS_32680).

Molybdenum cofactor biosynthesis, GTP => molybdenum cofactor (module M00880, complete in this genome)
Step 1: GTP => (8S)-3',8-Cyclo-7,8-dihydroguanosine 5'-triphosphate. GTP + S-Adenosyl-L-methionine + Reduced acceptor <=> (8S)-3',8-Cyclo-7,8-dihydroguanosine 5'-triphosphate + 5'-Deoxyadenosine + L-Methionine + Acceptor (R09394, EC 4.1.99.22). Catalysed by GTP 3',8-cyclase: moaA (WPS_15240).
Step 2: (8S)-3',8-Cyclo-7,8-dihydroguanosine 5'-triphosphate => Precursor Z. (8S)-3',8-Cyclo-7,8-dihydroguanosine 5'-triphosphate + H2O <=> Precursor Z + Diphosphate (R11372, EC 4.6.1.17). Catalysed by cyclic pyranopterin monophosphate synthase: moaC (WPS_23440).
Step 3: Precursor Z => Molybdopterin. Precursor Z + 2 Thiocarboxy-[sulfur-carrier protein] <=> Molybdopterin + 2 Sulfur-carrier protein (R09395, EC 2.8.1.12). Catalysed by molybdopterin synthase catalytic subunit: WPS_15170.
Step 4: Molybdopterin => Adenylated molybdopterin. ATP + Molybdopterin <=> Diphosphate + Adenylated molybdopterin (R09726, EC 2.7.7.75). Catalysed by molybdopterin adenylyltransferase: WPS_23430.
Step 5: Adenylated molybdopterin => Molybdoenzyme molybdenum cofactor. Adenylated molybdopterin + Molybdate <=> Molybdoenzyme molybdenum cofactor + AMP + H2O (R09735, EC 2.10.1.1). Catalysed by molybdopterin molybdotransferase: moeA (WPS_18920), WPS_18930, WPS_23790.

Adenine ribonucleotide biosynthesis, IMP => ADP,ATP (module M00049, complete in this genome)
Step 1: IMP => N6-(1,2-Dicarboxyethyl)-AMP. GTP + IMP + L-Aspartate <=> GDP + Orthophosphate + N6-(1,2-Dicarboxyethyl)-AMP (R01135, EC 6.3.4.4). Catalysed by adenylosuccinate synthase: purA (WPS_13080).
Step 2: N6-(1,2-Dicarboxyethyl)-AMP => AMP. N6-(1,2-Dicarboxyethyl)-AMP <=> Fumarate + AMP (R01083, EC 4.3.2.2). Catalysed by adenylosuccinate lyase: purB (WPS_12290).
Step 3: AMP => ADP. ATP + AMP <=> 2 ADP (R00127, EC 2.7.4.3). Catalysed by adenylate kinase: adk (WPS_20300).
Step 4: ADP => ATP. ATP + NDP <=> ADP + Nucleoside triphosphate (R00331, EC 2.7.4.6). Catalysed by nucleoside-diphosphate kinase: ndk.

Lipoic acid biosynthesis, plants and bacteria, octanoyl-ACP => dihydrolipoyl-E2/H (module M00881, complete in this genome)
Step 1: Octanoyl-[acp] => [Lipoyl-carrier protein E2]-N6-octanoyl-L-lysine. Octanoyl-[acp] + Lipoyl-carrier protein E2 <=> [Lipoyl-carrier protein E2]-N6-octanoyl-L-lysine + Acyl-carrier protein (R12427, EC 2.3.1.181). Catalysed by lipoyl(octanoyl) transferase: lipB (WPS_06980).
Step 2: [Lipoyl-carrier protein E2]-N6-octanoyl-L-lysine => Enzyme N6-(dihydrolipoyl)lysine. [Lipoyl-carrier protein E2]-N6-octanoyl-L-lysine + [Fe-S] cluster scaffold protein carrying a [4Fe-4S]2+ cluster + 2 S-Adenosyl-L-methionine + 2 Reduced [2Fe-2S] ferredoxin + 8 H+ <=> Enzyme N6-(dihydrolipoyl)lysine + [Fe-S] cluster scaffold protein + 2 Hydrogen sulfide + 4 Fe2+ + 2 L-Methionine + 2 5'-Deoxyadenosine + 2 Oxidized [2Fe-2S] ferredoxin (R12423, EC 2.8.1.8). Catalysed by lipoyl synthase: lipA (WPS_06970).
Step 3: From the substrate of step 1: Octanoyl-[acp] => [Glycine cleavage system H]-N6-octanoyl-L-lysine. Octanoyl-[acp] + Glycine cleavage system H <=> [Glycine cleavage system H]-N6-octanoyl-L-lysine + Acyl-carrier protein (R12428, EC 2.3.1.181). Catalysed by lipoyl(octanoyl) transferase: lipB.
Step 4: [Glycine cleavage system H]-N6-octanoyl-L-lysine => Dihydrolipoylprotein. [Glycine cleavage system H]-N6-octanoyl-L-lysine + [Fe-S] cluster scaffold protein carrying a [4Fe-4S]2+ cluster + 2 S-Adenosyl-L-methionine + 2 Reduced [2Fe-2S] ferredoxin + 8 H+ <=> Dihydrolipoylprotein + [Fe-S] cluster scaffold protein + 2 Hydrogen sulfide + 4 Fe2+ + 2 L-Methionine + 2 5'-Deoxyadenosine + 2 Oxidized [2Fe-2S] ferredoxin (R12424, EC 2.8.1.8). Catalysed by lipoyl synthase: lipA.

Riboflavin biosynthesis, plants and bacteria, GTP => riboflavin/FMN/FAD (module M00125, partly present)
Step 1: GTP => 2,5-Diamino-6-(5-phospho-D-ribosylamino)pyrimidin-4(3H)-one. GTP + 4 H2O <=> Formate + 2,5-Diamino-6-(5-phospho-D-ribosylamino)pyrimidin-4(3H)-one + 2 Orthophosphate (R00425, EC 3.5.4.25). Catalysed by 3,4-dihydroxy 2-butanone 4-phosphate synthase / GTP cyclohydrolase II: ribA (WPS_12230).
Step 2: 2,5-Diamino-6-(5-phospho-D-ribosylamino)pyrimidin-4(3H)-one => 5-Amino-6-(5'-phosphoribosylamino)uracil. 2,5-Diamino-6-(5-phospho-D-ribosylamino)pyrimidin-4(3H)-one + H2O <=> 5-Amino-6-(5'-phosphoribosylamino)uracil + Ammonia (R03459, EC 3.5.4.26). Catalysed by diaminohydroxyphosphoribosylaminopyrimidine deaminase / 5-amino-6-(5-phosphoribosylamino)uracil reductase: WPS_12190.
Step 3: 5-Amino-6-(5'-phosphoribosylamino)uracil => 5-Amino-6-(5'-phospho-D-ribitylamino)uracil. 5-Amino-6-(5'-phospho-D-ribitylamino)uracil + NADP+ <=> 5-Amino-6-(5'-phosphoribosylamino)uracil + NADPH + H+ (R03458, EC 1.1.1.193). Catalysed by diaminohydroxyphosphoribosylaminopyrimidine deaminase / 5-amino-6-(5-phosphoribosylamino)uracil reductase: WPS_12190.
Step 4: 5-Amino-6-(5'-phospho-D-ribitylamino)uracil => 5-Amino-6-(1-D-ribitylamino)uracil. Reaction R07280. No gene is listed for this step.
Step 5: New starting compound: D-Ribulose 5-phosphate => L-3,4-Dihydroxybutan-2-one 4-phosphate. D-Ribulose 5-phosphate <=> L-3,4-Dihydroxybutan-2-one 4-phosphate + Formate (R07281, EC 4.1.99.12). Catalysed by 3,4-dihydroxy 2-butanone 4-phosphate synthase / GTP cyclohydrolase II: ribA.
Step 6: 5-Amino-6-(1-D-ribitylamino)uracil + L-3,4-Dihydroxybutan-2-one 4-phosphate => 6,7-Dimethyl-8-(D-ribityl)lumazine. 5-Amino-6-(1-D-ribitylamino)uracil + L-3,4-Dihydroxybutan-2-one 4-phosphate <=> 6,7-Dimethyl-8-(D-ribityl)lumazine + 2 H2O + Orthophosphate (R04457, EC 2.5.1.78). Catalysed by 6,7-dimethyl-8-ribityllumazine synthase: ribH (WPS_12240).
Step 7: 6,7-Dimethyl-8-(D-ribityl)lumazine => Riboflavin. 2 6,7-Dimethyl-8-(D-ribityl)lumazine <=> Riboflavin + 5-Amino-6-(1-D-ribitylamino)uracil (R00066, EC 2.5.1.9). Catalysed by riboflavin synthase: WPS_12200.
Step 8: Riboflavin => FMN. ATP + Riboflavin <=> ADP + FMN (R00549, EC 2.7.1.26). Catalysed by riboflavin kinase / FMN adenylyltransferase: WPS_23160.
Step 9: FMN => FAD. ATP + FMN <=> Diphosphate + FAD (R00161, EC 2.7.7.2). Catalysed by riboflavin kinase / FMN adenylyltransferase: WPS_23160.

Pimeloyl-ACP biosynthesis, BioC-BioH pathway, malonyl-ACP => pimeloyl-ACP (module M00572, partly present)
Step 1: Malonyl-[acyl-carrier protein] => Malonyl-[acp] methyl ester. Reaction R09543. No gene is listed for this step.
Step 2: Malonyl-[acp] methyl ester => 3-Ketoglutaryl-[acp] methyl ester. Malonyl-[acp] methyl ester + Malonyl-[acyl-carrier protein] <=> 3-Ketoglutaryl-[acp] methyl ester + CO2 + Acyl-carrier protein (R10115, EC 2.3.1.179). Catalysed by 3-oxoacyl-[acyl-carrier-protein] synthase II: WPS_23060, WPS_34870.
Step 3: 3-Ketoglutaryl-[acp] methyl ester => 3-Hydroxyglutaryl-[acp] methyl ester. 3-Ketoglutaryl-[acp] methyl ester + NADPH + H+ <=> 3-Hydroxyglutaryl-[acp] methyl ester + NADP+ (R10116, EC 1.1.1.100). Catalysed by 3-oxoacyl-[acyl-carrier protein] reductase: fabG_1 (WPS_08130), fabG_2 (WPS_08950), WPS_10050, WPS_19120, WPS_19300, WPS_29930.
Step 4: 3-Hydroxyglutaryl-[acp] methyl ester => Enoylglutaryl-[acp] methyl ester. 3-Hydroxyglutaryl-[acp] methyl ester <=> Enoylglutaryl-[acp] methyl ester + H2O (R10117, EC 4.2.1.59). Catalysed by 3-hydroxyacyl-[acyl-carrier-protein] dehydratase: fabZ_1 (WPS_00120), fabZ_2 (WPS_32460).
Step 5: Enoylglutaryl-[acp] methyl ester => Glutaryl-[acp] methyl ester. Enoylglutaryl-[acp] methyl ester + NADPH + H+ <=> Glutaryl-[acp] methyl ester + NADP+ (R10118, EC 1.3.1.10). Catalysed by enoyl-[acyl-carrier protein] reductase I: fabI (WPS_13520).
Step 6: Glutaryl-[acp] methyl ester => 3-Ketopimeloyl-[acp] methyl ester. Glutaryl-[acp] methyl ester + Malonyl-[acyl-carrier protein] <=> 3-Ketopimeloyl-[acp] methyl ester + CO2 + Acyl-carrier protein (R10119, EC 2.3.1.179). Catalysed by 3-oxoacyl-[acyl-carrier-protein] synthase II: WPS_23060, WPS_34870.
Step 7: 3-Ketopimeloyl-[acp] methyl ester => 3-Hydroxypimeloyl-[acp] methyl ester. 3-Ketopimeloyl-[acp] methyl ester + NADPH + H+ <=> 3-Hydroxypimeloyl-[acp] methyl ester + NADP+ (R10120, EC 1.1.1.100). Catalysed by 3-oxoacyl-[acyl-carrier protein] reductase: fabG_1, fabG_2, WPS_10050, WPS_19120, WPS_19300, WPS_29930.
Step 8: 3-Hydroxypimeloyl-[acp] methyl ester => Enoylpimeloyl-[acp] methyl ester. 3-Hydroxypimeloyl-[acp] methyl ester <=> Enoylpimeloyl-[acp] methyl ester + H2O (R10121, EC 4.2.1.59). Catalysed by 3-hydroxyacyl-[acyl-carrier-protein] dehydratase: fabZ_1, fabZ_2.
Step 9: Enoylpimeloyl-[acp] methyl ester => Pimeloyl-[acyl-carrier protein] methyl ester. Enoylpimeloyl-[acp] methyl ester + NADPH + H+ <=> Pimeloyl-[acyl-carrier protein] methyl ester + NADP+ (R10122, EC 1.3.1.10). Catalysed by enoyl-[acyl-carrier protein] reductase I: fabI.
Step 10: Pimeloyl-[acyl-carrier protein] methyl ester => Pimeloyl-[acyl-carrier protein]. Reaction R09725. No gene is listed for this step.

De novo pyrimidine biosynthesis, glutamine (+ PRPP) => UMP (module M00051, partly present)
Step 1: L-Glutamine => Carbamoyl phosphate. 2 ATP + L-Glutamine + HCO3- + H2O <=> 2 ADP + Orthophosphate + L-Glutamate + Carbamoyl phosphate (R00575, EC 6.3.5.5). Catalysed by carbamoyl-phosphate synthase large subunit: WPS_18190; carbamoyl-phosphate synthase small subunit: carA (WPS_18410).
Step 2: Carbamoyl phosphate => N-Carbamoyl-L-aspartate. Carbamoyl phosphate + L-Aspartate <=> Orthophosphate + N-Carbamoyl-L-aspartate (R01397, EC 2.1.3.2). Catalysed by aspartate carbamoyltransferase catalytic subunit: pyrB (WPS_18430).
Step 3: N-Carbamoyl-L-aspartate => (S)-Dihydroorotate. (S)-Dihydroorotate + H2O <=> N-Carbamoyl-L-aspartate (R01993, EC 3.5.2.3). Catalysed by dihydroorotase: pyrC (WPS_18420), WPS_32630.
Step 4: (S)-Dihydroorotate => Orotate. (S)-Dihydroorotate + Quinone <=> Orotate + Hydroquinone (R01868, EC 1.3.5.2). Catalysed by dihydroorotate dehydrogenase: pyrD (WPS_10940).
Step 5: Orotate + 5-Phospho-alpha-D-ribose 1-diphosphate => Orotidine 5'-phosphate. Orotidine 5'-phosphate + Diphosphate <=> Orotate + 5-Phospho-alpha-D-ribose 1-diphosphate (R01870, EC 2.4.2.10). Catalysed by orotate phosphoribosyltransferase: WPS_05380, WPS_09840.
Step 6: Orotidine 5'-phosphate => UMP. Orotidine 5'-phosphate <=> UMP + CO2 (R00965, EC 4.1.1.23). Catalysed by orotidine-5'-phosphate decarboxylase: pyrF (WPS_05370).

Cobalamin biosynthesis, cobyrinate a,c-diamide => cobalamin (module M00122, partly present)
Step 1: Cob(II)yrinate a,c diamide => Adenosyl cobyrinate a,c diamide. 2 ATP + 2 Cob(II)yrinate a,c diamide + [Reduced NADPH---hemoprotein reductase] <=> 2 Triphosphate + 2 Adenosyl cobyrinate a,c diamide + [Oxidized NADPH---hemoprotein reductase] (R12184, EC 2.5.1.17). Catalysed by cob(I)alamin adenosyltransferase: WPS_15900.
Step 2: Adenosyl cobyrinate a,c diamide => Adenosyl cobyrinate hexaamide. Reaction R05225. No gene is listed for this step.
Step 3: Adenosyl cobyrinate hexaamide => Adenosyl cobinamide. Reaction R07302. No gene is listed for this step.
Step 4: Adenosyl cobinamide => Adenosyl cobinamide phosphate. Adenosyl cobinamide + ATP <=> Adenosyl cobinamide phosphate + ADP (R05221, EC 2.7.1.156). Catalysed by adenosylcobinamide kinase / adenosylcobinamide-phosphate guanylyltransferase: cobP (WPS_24390). Alternatively: Adenosyl cobinamide + GTP <=> Adenosyl cobinamide phosphate + GDP (R06558, EC 2.7.1.156). Catalysed by adenosylcobinamide kinase / adenosylcobinamide-phosphate guanylyltransferase: cobP.
Step 5: Adenosyl cobinamide phosphate => Adenosine-GDP-cobinamide. Adenosyl cobinamide phosphate + GTP <=> Adenosine-GDP-cobinamide + Diphosphate (R05222, EC 2.7.7.62). Catalysed by adenosylcobinamide kinase / adenosylcobinamide-phosphate guanylyltransferase: cobP.
Step 6: New starting compound: Dimethylbenzimidazole => N1-(5-Phospho-alpha-D-ribosyl)-5,6-dimethylbenzimidazole. Nicotinate D-ribonucleotide + Dimethylbenzimidazole <=> Nicotinate + N1-(5-Phospho-alpha-D-ribosyl)-5,6-dimethylbenzimidazole + H+ (R04148, EC 2.4.2.21). Catalysed by nicotinate-nucleotide--dimethylbenzimidazole phosphoribosyltransferase: cobT (WPS_18840).
Step 7: N1-(5-Phospho-alpha-D-ribosyl)-5,6-dimethylbenzimidazole => alpha-Ribazole. Reaction R04594. No gene is listed for this step.
Step 8: Adenosine-GDP-cobinamide + alpha-Ribazole => Cobamide coenzyme. Cobamide coenzyme + GMP <=> Adenosine-GDP-cobinamide + alpha-Ribazole (R05223, EC 2.7.8.26). Catalysed by adenosylcobinamide-GDP ribazoletransferase: WPS_18830.

Siroheme biosynthesis, glutamyl-tRNA => siroheme (module M00846, partly present)
Step 1: L-Glutamyl-tRNA(Glu) => (S)-4-Amino-5-oxopentanoate. L-Glutamyl-tRNA(Glu) + NADPH + H+ <=> (S)-4-Amino-5-oxopentanoate + tRNA(Glu) + NADP+ (R04109, EC 1.2.1.70). Catalysed by glutamyl-tRNA reductase: hemA (WPS_01680).
Step 2: (S)-4-Amino-5-oxopentanoate => 5-Aminolevulinate. 5-Aminolevulinate <=> (S)-4-Amino-5-oxopentanoate (R02272, EC 5.4.3.8). Catalysed by glutamate-1-semialdehyde 2,1-aminomutase: hemL_1 (WPS_01690), hemL_2 (WPS_26140).
Step 3: 5-Aminolevulinate => Porphobilinogen. 2 5-Aminolevulinate <=> Porphobilinogen + 2 H2O (R00036, EC 4.2.1.24). Catalysed by porphobilinogen synthase: hemB (WPS_01710).
Step 4: Porphobilinogen => Hydroxymethylbilane. Reaction R00084. No gene is listed for this step.
Step 5: Hydroxymethylbilane => Uroporphyrinogen III. Hydroxymethylbilane <=> Uroporphyrinogen III + H2O (R03165, EC 4.2.1.75). Catalysed by uroporphyrinogen III methyltransferase / synthase: WPS_01670.
Step 6: Uroporphyrinogen III => Precorrin 2. 2 S-Adenosyl-L-methionine + Uroporphyrinogen III <=> 2 S-Adenosyl-L-homocysteine + Precorrin 2 (R03194, EC 2.1.1.107). Catalysed by uroporphyrinogen III methyltransferase / synthase: WPS_01670.
Step 7: Precorrin 2 => Sirohydrochlorin. Precorrin 2 + NAD+ <=> Sirohydrochlorin + NADH + H+ (R03947, EC 1.3.1.76). Catalysed by precorrin-2 dehydrogenase: WPS_16040.
Step 8: Sirohydrochlorin => Siroheme. Reaction R02864. No gene is listed for this step.

NAD biosynthesis, tryptophan => quinolinate => NAD (module M00912, partly present)
Step 1: L-Tryptophan => L-Formylkynurenine. L-Tryptophan + Oxygen <=> L-Formylkynurenine (R00678, EC 1.13.11.11). Catalysed by tryptophan 2,3-dioxygenase: kynA (WPS_23980).
Step 2: L-Formylkynurenine => L-Kynurenine. L-Formylkynurenine + H2O <=> Formate + L-Kynurenine (R01959, EC 3.5.1.9). Catalysed by arylformamidase: WPS_24160.
Step 3: L-Kynurenine => 3-Hydroxy-L-kynurenine. Reaction R01960. No gene is listed for this step.
Step 4: 3-Hydroxy-L-kynurenine => 3-Hydroxyanthranilate. 3-Hydroxy-L-kynurenine + H2O <=> 3-Hydroxyanthranilate + L-Alanine (R02668, EC 3.7.1.3). Catalysed by kynureninase: WPS_23990.
Step 5: 3-Hydroxyanthranilate => 2-Amino-3-carboxymuconate semialdehyde. Reaction R02665. No gene is listed for this step.
Step 6: 2-Amino-3-carboxymuconate semialdehyde => Quinolinate. Quinolinate + H2O <=> 2-Amino-3-carboxymuconate semialdehyde (R04293). Non-enzymatic.
Step 7: Quinolinate => Nicotinate D-ribonucleotide. Nicotinate D-ribonucleotide + Diphosphate + CO2 <=> Quinolinate + 5-Phospho-alpha-D-ribose 1-diphosphate (R03348, EC 2.4.2.19). Catalysed by nicotinate-nucleotide pyrophosphorylase (carboxylating): nadC (WPS_20540).
Step 8: Nicotinate D-ribonucleotide => Deamino-NAD+. ATP + Nicotinate D-ribonucleotide <=> Diphosphate + Deamino-NAD+ (R03005, EC 2.7.7.18). Catalysed by nicotinate-nucleotide adenylyltransferase: nadD (WPS_34910).
Step 9: Deamino-NAD+ => NAD+. ATP + Deamino-NAD+ + Ammonia <=> AMP + Diphosphate + NAD+ (R00189, EC 6.3.1.5). Catalysed by NAD+ synthase: nadE (WPS_16030).

Thiamine biosynthesis, prokaryotes, AIR (+ DXP/glycine) => TMP/TPP (module M00895, partly present)
Step 1: Sulfur-carrier protein => Adenylyl-[sulfur-carrier protein]. Reaction R07459. No gene is listed for this step.
Step 2: Adenylyl-[sulfur-carrier protein] => Thiocarboxy-[sulfur-carrier protein]. Reaction R07461. No gene is listed for this step.
Step 3: New starting compound: Glycine => Iminoglycine. Glycine + Oxygen <=> Iminoglycine + Hydrogen peroxide (R07463, EC 1.4.3.19). Catalysed by glycine oxidase: thiO (WPS_09760).
Step 4: 1-Deoxy-D-xylulose 5-phosphate + Iminoglycine + Thiocarboxy-[sulfur-carrier protein] => 2-[(2R,5Z)-2-Carboxy-4-methylthiazol-5(2H)-ylidene]ethyl phosphate. 1-Deoxy-D-xylulose 5-phosphate + Iminoglycine + Thiocarboxy-[sulfur-carrier protein] <=> 2-[(2R,5Z)-2-Carboxy-4-methylthiazol-5(2H)-ylidene]ethyl phosphate + Sulfur-carrier protein + 2 H2O (R10247, EC 2.8.1.10). Catalysed by thiazole synthase: thiG (WPS_09780).
Step 5: 2-[(2R,5Z)-2-Carboxy-4-methylthiazol-5(2H)-ylidene]ethyl phosphate => 2-(2-Carboxy-4-methylthiazol-5-yl)ethyl phosphate. Reaction R09977. No gene is listed for this step.
Step 6: New starting compound: Aminoimidazole ribotide => 4-Amino-2-methyl-5-(phosphooxymethyl)pyrimidine. Aminoimidazole ribotide + S-Adenosyl-L-methionine <=> 4-Amino-2-methyl-5-(phosphooxymethyl)pyrimidine + 5'-Deoxyadenosine + L-Methionine + Formate + CO (R03472, EC 4.1.99.17). Catalysed by phosphomethylpyrimidine synthase: thiC (WPS_04690).
Step 7: 4-Amino-2-methyl-5-(phosphooxymethyl)pyrimidine => 4-Amino-5-hydroxymethyl-2-methylpyrimidine diphosphate. ATP + 4-Amino-2-methyl-5-(phosphooxymethyl)pyrimidine <=> ADP + 4-Amino-5-hydroxymethyl-2-methylpyrimidine diphosphate (R04509, EC 2.7.4.7). Catalysed by hydroxymethylpyrimidine/phosphomethylpyrimidine kinase: WPS_35020.
Step 8: 4-Amino-5-hydroxymethyl-2-methylpyrimidine diphosphate + 2-(2-Carboxy-4-methylthiazol-5-yl)ethyl phosphate => Thiamin monophosphate. 4-Amino-5-hydroxymethyl-2-methylpyrimidine diphosphate + 2-(2-Carboxy-4-methylthiazol-5-yl)ethyl phosphate <=> Thiamin monophosphate + Diphosphate + CO2 (R10712, EC 2.5.1.3). Catalysed by thiamine-phosphate pyrophosphorylase: WPS_35030.
Step 9: Thiamin monophosphate => Thiamin diphosphate. ATP + Thiamin monophosphate <=> ADP + Thiamin diphosphate (R00617, EC 2.7.4.16). Catalysed by thiamine-monophosphate kinase: thiL (WPS_14120).

Menaquinone biosynthesis, futalosine pathway (module M00930, partly present)
Step 1: Chorismate => 3-[(1-Carboxyvinyl)oxy]benzoate. Chorismate <=> 3-[(1-Carboxyvinyl)oxy]benzoate + H2O (R10666, EC 4.2.1.151). Catalysed by chorismate dehydratase: mqnA (WPS_07740).
Step 2: 3-[(1-Carboxyvinyl)oxy]benzoate => 6-Amino-6-deoxyfutalosine. S-Adenosyl-L-methionine + 3-[(1-Carboxyvinyl)oxy]benzoate + H2O <=> 6-Amino-6-deoxyfutalosine + L-Methionine + HCO3- (R10667, EC 2.5.1.120). Catalysed by aminodeoxyfutalosine synthase: mqnE (WPS_07730).
Step 3: 6-Amino-6-deoxyfutalosine => Futalosine. Reaction R10695. No gene is listed for this step.
Step 4: Futalosine => Dehypoxanthine futalosine. Futalosine + H2O <=> Dehypoxanthine futalosine + Hypoxanthine (R08587, EC 3.2.2.26). Catalysed by futalosine hydrolase: mqnB (WPS_09450).
Step 5: Dehypoxanthine futalosine => Cyclic dehypoxanthine futalosine. Dehypoxanthine futalosine + S-Adenosyl-L-methionine <=> Cyclic dehypoxanthine futalosine + 5'-Deoxyadenosine + L-Methionine (R08588, EC 1.21.98.1). Catalysed by cyclic dehypoxanthinyl futalosine synthase: mqnC (WPS_07750).
Step 6: Cyclic dehypoxanthine futalosine => 1,4-Dihydroxy-6-naphthoate. Cyclic dehypoxanthine futalosine <=> 1,4-Dihydroxy-6-naphthoate + Glycerone (R08589, EC 4.1.99.29). Catalysed by 5,8-dihydroxy-2-naphthoate synthase: mqnD (WPS_09440).

Pantothenate biosynthesis, valine/L-aspartate => pantothenate (module M00119, partly present)
Step 1: L-Valine <=> 3-Methyl-2-oxobutanoic acid. L-Valine + 2-Oxoglutarate <=> 3-Methyl-2-oxobutanoic acid + L-Glutamate (R01214, EC 2.6.1.42). Catalysed by branched-chain amino acid aminotransferase: WPS_01450, WPS_26520.
Step 2: 3-Methyl-2-oxobutanoic acid => 2-Dehydropantoate. 5,10-Methylenetetrahydrofolate + 3-Methyl-2-oxobutanoic acid + H2O <=> Tetrahydrofolate + 2-Dehydropantoate (R01226, EC 2.1.2.11). Catalysed by 3-methyl-2-oxobutanoate hydroxymethyltransferase: panB (WPS_25260).
Step 3: 2-Dehydropantoate => (R)-Pantoate. (R)-Pantoate + NADP+ <=> 2-Dehydropantoate + NADPH + H+ (R02472, EC 1.1.1.169). Catalysed by 2-dehydropantoate 2-reductase: WPS_05520, WPS_11990, WPS_17400, WPS_18720, WPS_25250, WPS_33100.
Step 4: New starting compound: L-Aspartate => beta-Alanine. Reaction R00489. No gene is listed for this step.
Step 5: (R)-Pantoate + beta-Alanine => Pantothenate. ATP + (R)-Pantoate + beta-Alanine <=> AMP + Diphosphate + Pantothenate (R02473, EC 6.3.2.1). Catalysed by pantoate--beta-alanine ligase: panC1 (WPS_28940).

C1-unit interconversion, prokaryotes (module M00140, partly present)
Step 1: Tetrahydrofolate => 5,10-Methylenetetrahydrofolate. 5,10-Methylenetetrahydrofolate + Glycine + H2O <=> Tetrahydrofolate + L-Serine (R00945, EC 2.1.2.1). Catalysed by glycine hydroxymethyltransferase: glyA (WPS_34500).
Step 2: 5,10-Methylenetetrahydrofolate <=> 5,10-Methenyltetrahydrofolate. 5,10-Methylenetetrahydrofolate + NADP+ <=> 5,10-Methenyltetrahydrofolate + NADPH (R01220, EC 1.5.1.5). Catalysed by methylenetetrahydrofolate dehydrogenase (NADP+) / methenyltetrahydrofolate cyclohydrolase: folD (WPS_10260).
Step 3: 5,10-Methenyltetrahydrofolate <=> 10-Formyltetrahydrofolate. 5,10-Methenyltetrahydrofolate + H2O <=> 10-Formyltetrahydrofolate + H+ (R01655, EC 3.5.4.9). Catalysed by methylenetetrahydrofolate dehydrogenase (NADP+) / methenyltetrahydrofolate cyclohydrolase: folD.
Step 4: 10-Formyltetrahydrofolate => Tetrahydrofolate. Reaction R00943. No gene is listed for this step.

Further reactions
  L-Glutamate => L-Glutamyl-tRNA(Glu). tRNA(Glu) + L-Glutamate + ATP <=> L-Glutamyl-tRNA(Glu) + Diphosphate + AMP (R05578, EC 6.1.1.17). Catalysed by glutamyl-tRNA synthetase: gltX (WPS_31150).
  Demethylmenaquinol => Menaquinol. Demethylmenaquinol + S-Adenosyl-L-methionine <=> Menaquinol + S-Adenosyl-L-homocysteine (R09736, EC 2.1.1.163). Catalysed by demethylmenaquinone methyltransferase / 2-methoxy-6-polyprenyl-1,4-benzoquinol methylase: menG (WPS_01990).
  4-Hydroxybenzoate + all-trans-Polyprenyl diphosphate => 4-Hydroxy-3-polyprenylbenzoate. all-trans-Polyprenyl diphosphate + 4-Hydroxybenzoate <=> 4-Hydroxy-3-polyprenylbenzoate + Diphosphate (R05000, EC 2.5.1.39). Catalysed by 4-hydroxybenzoate polyprenyltransferase: WPS_01140.
  4-Hydroxy-3-polyprenylbenzoate => 2-Polyprenylphenol. 2-Polyprenylphenol + CO2 <=> 4-Hydroxy-3-polyprenylbenzoate (R04985, EC 4.1.1.98). Catalysed by 4-hydroxy-3-polyprenylbenzoate decarboxylase: WPS_01150; flavin prenyltransferase: ubiX (WPS_06490).
  2-Methoxy-6-all-trans-polyprenyl-1,4-benzoquinol => 5-Methoxy-2-methyl-3-(all-trans-polyprenyl)benzene-1,4-diol. S-Adenosyl-L-methionine + 2-Methoxy-6-all-trans-polyprenyl-1,4-benzoquinol <=> S-Adenosyl-L-homocysteine + 5-Methoxy-2-methyl-3-(all-trans-polyprenyl)benzene-1,4-diol (R09737, EC 2.1.1.201). Catalysed by demethylmenaquinone methyltransferase / 2-methoxy-6-polyprenyl-1,4-benzoquinol methylase: menG.
  Fe-coproporphyrin III => Heme. Fe-coproporphyrin III + 2 Hydrogen peroxide <=> Heme + 2 CO2 + 4 H2O (R11522, EC 1.3.98.5). Catalysed by hydrogen peroxide-dependent heme synthase: WPS_05530.
  D-Fructose 6-phosphate => D-Mannose 6-phosphate. D-Mannose 6-phosphate <=> D-Fructose 6-phosphate (R00772, EC 5.3.1.8). Catalysed by mannose-6-phosphate isomerase: WPS_25060.
  D-Mannose 1-phosphate => GDP-mannose. GTP + D-Mannose 1-phosphate <=> Diphosphate + GDP-mannose (R00885, EC 2.7.7.13). Catalysed by mannose-1-phosphate guanylyltransferase: WPS_12070, WPS_12160.
  7,8-Dihydroneopterin => 6-(Hydroxymethyl)-7,8-dihydropterin. 7,8-Dihydroneopterin <=> Glycolaldehyde + 6-(Hydroxymethyl)-7,8-dihydropterin (R03504, EC 4.1.2.25). Catalysed by 7,8-dihydroneopterin aldolase/epimerase/oxygenase: folB (WPS_23400).
  6-(Hydroxymethyl)-7,8-dihydropterin => Dihydropteroate. 6-(Hydroxymethyl)-7,8-dihydropterin + 4-Aminobenzoate <=> Dihydropteroate + H2O (R03066, EC 2.5.1.15). Catalysed by dihydropteroate synthase: WPS_23410, WPS_26470.
  6-Hydroxymethyl-7,8-dihydropterin diphosphate => Dihydropteroate. 6-Hydroxymethyl-7,8-dihydropterin diphosphate + 4-Aminobenzoate <=> Diphosphate + Dihydropteroate (R03067, EC 2.5.1.15). Catalysed by dihydropteroate synthase: WPS_23410, WPS_26470.
  Dihydropteroate => Dihydrofolate. ATP + Dihydropteroate + L-Glutamate <=> ADP + Orthophosphate + Dihydrofolate (R02237, EC 6.3.2.12, 6.3.2.17). Catalysed by dihydrofolate synthase / folylpolyglutamate synthase: WPS_23420.
  UDP-glucose => UDP-glucuronate. UDP-glucose + H2O + 2 NAD+ <=> UDP-glucuronate + 2 NADH + 2 H+ (R00286, EC 1.1.1.22). Catalysed by UDPglucose 6-dehydrogenase: WPS_29470.
  Pyridoxine phosphate => Pyridoxal phosphate. Pyridoxine phosphate + Oxygen <=> Hydrogen peroxide + Pyridoxal phosphate (R00278, EC 1.4.3.5). Catalysed by pyridoxamine 5'-phosphate oxidase: pdxH (WPS_18350).
  (2R)-O-Phospho-3-sulfolactate => (2R)-3-Sulfolactate. (2R)-O-Phospho-3-sulfolactate + H2O <=> (2R)-3-Sulfolactate + Orthophosphate (R05789, EC 3.1.3.71). Catalysed by 2-phosphosulfolactate phosphatase: comB (WPS_15560).
  (2R)-3-Sulfolactate => 3-Sulfopyruvate. (2R)-3-Sulfolactate + NAD+ <=> 3-Sulfopyruvate + NADH + H+ (R07136, EC 1.1.1.337). Catalysed by L-2-hydroxycarboxylate dehydrogenase (NAD+): WPS_25360, WPS_25370.
  Iminoaspartate => Quinolinate. Quinolinate + 2 H2O + Orthophosphate <=> Iminoaspartate + Glycerone phosphate (R04292, EC 2.5.1.72). Catalysed by quinolinate synthase: nadA (WPS_20550).
  3-Aminopropanal => beta-Alanine. 3-Aminopropanal + NAD+ + H2O <=> beta-Alanine + NADH + H+ (R00904, EC 1.2.1.3). Catalysed by aldehyde dehydrogenase (NAD+): WPS_16860.
  D-Ribose 5-phosphate + D-Glyceraldehyde 3-phosphate + L-Glutamine => Pyridoxal phosphate. D-Ribose 5-phosphate + D-Glyceraldehyde 3-phosphate + L-Glutamine <=> Pyridoxal phosphate + L-Glutamate + 3 H2O + Orthophosphate (R10089, EC 4.3.3.6). Catalysed by pyridoxal 5'-phosphate synthase pdxS subunit: pdxS (WPS_06580); pyridoxal 5'-phosphate synthase pdxT subunit: pdxT (WPS_06590).
  7,8-Dihydroneopterin 3'-triphosphate => Dihydroneopterin phosphate. 7,8-Dihydroneopterin 3'-triphosphate + H2O <=> Dihydroneopterin phosphate + Diphosphate (R04638, EC 3.6.1.67). Catalysed by dihydroneopterin triphosphate diphosphatase: WPS_07890.
  Heme => Heme O. Heme + H2O + trans,trans-Farnesyl diphosphate <=> Heme O + Diphosphate (R07411, EC 2.5.1.141). Catalysed by heme o synthase: WPS_03890.
  Heme O => Heme A. Heme O + H2O + 2 Acceptor <=> Heme A + 2 Reduced acceptor (R07412, EC 1.17.99.9). Catalysed by heme a synthase: ctaA (WPS_03900).
  7,8-Dihydroneopterin 3'-triphosphate => 6-Pyruvoyltetrahydropterin. 7,8-Dihydroneopterin 3'-triphosphate <=> 6-Pyruvoyltetrahydropterin + Triphosphate (R04286, EC 4.2.3.12). Catalysed by 6-pyruvoyltetrahydropterin/6-carboxytetrahydropterin synthase: WPS_09490.
  4-Methyl-5-(2-phosphooxyethyl)thiazole + 4-Amino-5-hydroxymethyl-2-methylpyrimidine diphosphate => Thiamin monophosphate. 4-Amino-5-hydroxymethyl-2-methylpyrimidine diphosphate + 4-Methyl-5-(2-phosphooxyethyl)thiazole <=> Diphosphate + Thiamin monophosphate (R03223, EC 2.5.1.3). Catalysed by thiamine-phosphate pyrophosphorylase: WPS_35030.
  NAD+ => NADP+. ATP + NAD+ <=> ADP + NADP+ (R00104, EC 2.7.1.23). Catalysed by NAD+ kinase: nadK (WPS_23300).
  Tetrahydrofolate <=> THF-L-glutamate. ATP + Tetrahydrofolate + L-Glutamate <=> ADP + Orthophosphate + THF-L-glutamate (R00942, EC 6.3.2.17). Catalysed by dihydrofolate synthase / folylpolyglutamate synthase: WPS_23420.
  4-Amino-5-hydroxymethyl-2-methylpyrimidine => 4-Amino-2-methyl-5-(phosphooxymethyl)pyrimidine. ATP + 4-Amino-5-hydroxymethyl-2-methylpyrimidine <=> ADP + 4-Amino-2-methyl-5-(phosphooxymethyl)pyrimidine (R03471, EC 2.7.1.49). Catalysed by hydroxymethylpyrimidine/phosphomethylpyrimidine kinase: WPS_35020.
  Enzyme N6-(dihydrolipoyl)lysine <=> Enzyme N6-(lipoyl)lysine. Enzyme N6-(dihydrolipoyl)lysine + NAD+ <=> Enzyme N6-(lipoyl)lysine + NADH + H+ (R07618, EC 1.8.1.4). Catalysed by dihydrolipoyl dehydrogenase: WPS_07000.
  L-Methionine => S-Adenosyl-L-methionine. Orthophosphate + Diphosphate + S-Adenosyl-L-methionine <=> ATP + L-Methionine + H2O (R00177, EC 2.5.1.6). Catalysed by S-adenosylmethionine synthetase: metK (WPS_21950).
  Nicotinate => Nicotinate D-ribonucleotide. Nicotinate D-ribonucleotide + Diphosphate + ADP + Orthophosphate <=> Nicotinate + 5-Phospho-alpha-D-ribose 1-diphosphate + ATP + H2O + H+ (R01724, EC 6.3.4.21). Catalysed by nicotinate phosphoribosyltransferase: WPS_01290.
  Cob(I)alamin => Cobamide coenzyme. ATP + Cob(I)alamin <=> Triphosphate + Cobamide coenzyme (R01492, EC 2.5.1.17). Catalysed by cob(I)alamin adenosyltransferase: WPS_15900.
  3-(4-Hydroxyphenyl)pyruvate => Homogentisate. 3-(4-Hydroxyphenyl)pyruvate + Oxygen <=> Homogentisate + CO2 (R02521, EC 1.13.11.27). Catalysed by 4-hydroxyphenylpyruvate dioxygenase: hppD (WPS_25300).
  L-Cysteine => [Enzyme]-S-sulfanylcysteine. [Enzyme]-cysteine + L-Cysteine <=> [Enzyme]-S-sulfanylcysteine + L-Alanine (R07460, EC 2.8.1.7). Catalysed by cysteine desulfurase: WPS_34190.
  THF-polyglutamate <=> THF-polyglutamate. ATP + THF-polyglutamate(n) + L-Glutamate <=> ADP + Orthophosphate + THF-polyglutamate(n+1) (R04241, EC 6.3.2.17). Catalysed by dihydrofolate synthase / folylpolyglutamate synthase: WPS_23420.

Other genes on the map
  folK (WPS_23390): 2-amino-4-hydroxy-6-hydroxymethyldihydropteridine diphosphokinase [K00950; EC 2.7.6.3]

Modules complete in this genome
  Adenine ribonucleotide biosynthesis, IMP => ADP,ATP (M00049)
  Pyrimidine ribonucleotide biosynthesis, UMP => UDP/UTP,CDP/CTP (M00052)
  Coenzyme A biosynthesis, pantothenate => CoA (M00120)
  Lipoic acid biosynthesis, plants and bacteria, octanoyl-ACP => dihydrolipoyl-E2/H (M00881)
  Molybdenum cofactor biosynthesis, GTP => molybdenum cofactor (M00880)
  Pyridoxal phosphate biosynthesis, R5P + glyceraldehyde-3P + glutamine => pyridoxal-P (M00916)
